backUp (SysBioChalmers/LiverCellMetabolismSimulation): Formation and hydrolysis of cholesterol esters
Organism: Homo sapiens
179 reactions and 4 genes.

1. HMR_3537
   cholesterol-ester pool -> 0.0001 cholesterol-ester-10,13,16,19-docosa + 0.0001 cholesterol-ester-10,13,16-docosa + 0.0001 cholesterol-ester-10-hepta + 0.0001 cholesterol-ester-11,14,17-eico + 0.0001 cholesterol-ester-11,14-eicosa + 0.0001 cholesterol-ester-11-docose + 0.0001 cholesterol-ester-11-eico + 0.0001 cholesterol-ester-12,15,18,21-tetracosa + 0.0001 cholesterol-ester-13,16,19-doco + 0.0001 cholesterol-ester-13,16-docosa + 0.0001 cholesterol-ester-13-docose + 0.0001 cholesterol-ester-13-eicose + 0.0001 cholesterol-ester-13-octade + 0.0001 cholesterol-ester-15-tetra + 0.0041 cholesterol-ester-4,7,10,13,16,19-doco + 0.0001 cholesterol-ester-4,7,10,13,16-docosa + 0.0071 cholesterol-ester-5,8,11,14,17-eico + 0.0001 cholesterol-ester-5,8,11-eico + 0.0001 cholesterol-ester-5-tetra + 0.0001 cholesterol-ester-6,9,12,15,18,21-tetra + 0.0001 cholesterol-ester-6,9,12,15,18-tetraco + 0.0001 cholesterol-ester-6,9,12,15-octa + 0.0001 cholesterol-ester-6,9-octa + 0.0001 cholesterol-ester-7,10,13,16,19-docosa + 0.0001 cholesterol-ester-7,10,13,16-docosa + 0.0406 cholesterol-ester-7-hexa + 0.0001 cholesterol-ester-7-octade + 0.0001 cholesterol-ester-7-tetrade + 0.0001 cholesterol-ester-8,11,14,17-eico + 0.0001 cholesterol-ester-8,11-eico + 0.0001 cholesterol-ester-9,12,15,18,21-tetra + 0.0001 cholesterol-ester-9,12,15,18-tetraco + 0.0001 cholesterol-ester-9-eicose + 0.0001 cholesterol-ester-9-heptade + 0.0001 cholesterol-ester-9-octa + 0.0001 cholesterol-ester-9-tetrade + 0.0518 cholesterol-ester-arach + 0.0001 cholesterol-ester-cis-vac + 0.005 cholesterol-ester-dihomo-gamma + 0.0001 cholesterol-ester-docosa + 0.0001 cholesterol-ester-eico + 0.0001 cholesterol-ester-gamma-lin + 0.0001 cholesterol-ester-heneico + 0.0001 cholesterol-ester-hepta + 0.0001 cholesterol-ester-hexacosa + 0.0001 cholesterol-ester-hexecose + 0.0001 cholesterol-ester-laur + 0.5254 cholesterol-ester-lin + 0.0061 cholesterol-ester-linolen + 0.0081 cholesterol-ester-myrist + 0.0001 cholesterol-ester-nanode + 0.1958 cholesterol-ester-ol + 0.138 cholesterol-ester-palm + 0.0001 cholesterol-ester-palmn + 0.0001 cholesterol-ester-penta + 0.0132 cholesterol-ester-stea + 0.0001 cholesterol-ester-tetraco + 0.0001 cholesterol-ester-trico + 0.0001 cholesterol-ester-tridec  (compartment l)

2. HMR_3584, EC 3.1.1.13
   cholesterol-ester-10,13,16,19-docosa + H2O -> 10,13,16,19-docosatetraenoic acid + cholesterol  (compartment l)
   Genes: LIPA or CEL

3. HMR_3596, EC 3.1.1.13
   cholesterol-ester-10,13,16-docosa + H2O -> 10,13,16-docosatriynoic acid + cholesterol  (compartment l)
   Genes: LIPA or CEL

4. HMR_3549, EC 3.1.1.13
   cholesterol-ester-10-hepta + H2O -> (10Z)-heptadecenoic acid + cholesterol  (compartment l)
   Genes: LIPA or CEL

5. HMR_3582, EC 3.1.1.13
   cholesterol-ester-11,14,17-eico + H2O -> (11Z,14Z,17Z)-eicosatrienoic acid + cholesterol  (compartment l)
   Genes: LIPA or CEL

6. HMR_3594, EC 3.1.1.13
   cholesterol-ester-11,14-eicosa + H2O -> (11Z,14Z)-eicosadienoic acid + cholesterol  (compartment l)
   Genes: LIPA or CEL

7. HMR_3568, EC 3.1.1.13
   cholesterol-ester-11-docose + H2O -> cholesterol + cis-cetoleic acid  (compartment l)
   Genes: LIPA or CEL

8. HMR_3561, EC 3.1.1.13
   cholesterol-ester-11-eico + H2O -> cholesterol + cis-gondoic acid  (compartment l)
   Genes: LIPA or CEL

9. HMR_3585, EC 3.1.1.13
   cholesterol-ester-12,15,18,21-tetracosa + H2O -> 12,15,18,21-tetracosatetraenoic acid + cholesterol  (compartment l)
   Genes: LIPA or CEL

10. HMR_3583, EC 3.1.1.13
   cholesterol-ester-13,16,19-doco + H2O -> 13,16,19-docosatrienoic acid + cholesterol  (compartment l)
   Genes: LIPA or CEL

11. HMR_3595, EC 3.1.1.13
   cholesterol-ester-13,16-docosa + H2O -> (13Z,16Z)-docosadienoic acid + cholesterol  (compartment l)
   Genes: LIPA or CEL

12. HMR_3567, EC 3.1.1.13
   cholesterol-ester-13-docose + H2O -> cholesterol + cis-erucic acid  (compartment l)
   Genes: LIPA or CEL

13. HMR_3560, EC 3.1.1.13
   cholesterol-ester-13-eicose + H2O -> (13Z)-eicosenoic acid + cholesterol  (compartment l)
   Genes: LIPA or CEL

14. HMR_3553, EC 3.1.1.13
   cholesterol-ester-13-octade + H2O -> (13Z)-octadecenoic acid + cholesterol  (compartment l)
   Genes: LIPA or CEL

15. HMR_3571, EC 3.1.1.13
   cholesterol-ester-15-tetra + H2O -> cholesterol + nervonic acid  (compartment l)
   Genes: LIPA or CEL

16. HMR_3581, EC 3.1.1.13
   cholesterol-ester-4,7,10,13,16,19-doco + H2O -> cholesterol + DHA  (compartment l)
   Genes: LIPA or CEL

17. HMR_3593, EC 3.1.1.13
   cholesterol-ester-4,7,10,13,16-docosa + H2O -> (4Z,7Z,10Z,13Z,16Z)-DPA + cholesterol  (compartment l)
   Genes: LIPA or CEL

18. HMR_3577, EC 3.1.1.13
   cholesterol-ester-5,8,11,14,17-eico + H2O -> cholesterol + EPA  (compartment l)
   Genes: LIPA or CEL

19. HMR_3564, EC 3.1.1.13
   cholesterol-ester-5,8,11-eico + H2O -> cholesterol + mead acid  (compartment l)
   Genes: LIPA or CEL

20. HMR_3543, EC 3.1.1.13
   cholesterol-ester-5-tetra + H2O -> cholesterol + physeteric acid  (compartment l)
   Genes: LIPA or CEL

21. HMR_3580, EC 3.1.1.13
   cholesterol-ester-6,9,12,15,18,21-tetra + H2O -> (6Z,9Z,12Z,15Z,18Z,21Z)-THA + cholesterol  (compartment l)
   Genes: LIPA or CEL

22. HMR_3592, EC 3.1.1.13
   cholesterol-ester-6,9,12,15,18-tetraco + H2O -> (6Z,9Z,12Z,15Z,18Z)-TPA + cholesterol  (compartment l)
   Genes: LIPA or CEL

23. HMR_3575, EC 3.1.1.13
   cholesterol-ester-6,9,12,15-octa + H2O -> cholesterol + stearidonic acid  (compartment l)
   Genes: LIPA or CEL

24. HMR_3557, EC 3.1.1.13
   cholesterol-ester-6,9-octa + H2O -> (6Z,9Z)-octadecadienoic acid + cholesterol  (compartment l)
   Genes: LIPA or CEL

25. HMR_3578, EC 3.1.1.13
   cholesterol-ester-7,10,13,16,19-docosa + H2O -> cholesterol + DPA  (compartment l)
   Genes: LIPA or CEL

26. HMR_3590, EC 3.1.1.13
   cholesterol-ester-7,10,13,16-docosa + H2O -> adrenic acid + cholesterol  (compartment l)
   Genes: LIPA or CEL

27. HMR_3546, EC 3.1.1.13
   cholesterol-ester-7-hexa + H2O -> 7-palmitoleic acid + cholesterol  (compartment l)
   Genes: LIPA or CEL

28. HMR_3556, EC 3.1.1.13
   cholesterol-ester-7-octade + H2O -> (7Z)-octadecenoic acid + cholesterol  (compartment l)
   Genes: LIPA or CEL

29. HMR_3542, EC 3.1.1.13
   cholesterol-ester-7-tetrade + H2O -> (7Z)-tetradecenoic acid + cholesterol  (compartment l)
   Genes: LIPA or CEL

30. HMR_3576, EC 3.1.1.13
   cholesterol-ester-8,11,14,17-eico + H2O -> cholesterol + omega-3-arachidonic acid  (compartment l)
   Genes: LIPA or CEL

31. HMR_3563, EC 3.1.1.13
   cholesterol-ester-8,11-eico + H2O -> 8,11-eicosadienoic acid + cholesterol  (compartment l)
   Genes: LIPA or CEL

32. HMR_3579, EC 3.1.1.13
   cholesterol-ester-9,12,15,18,21-tetra + H2O -> (9Z,12Z,15Z,18Z,21Z)-TPA + cholesterol  (compartment l)
   Genes: LIPA or CEL

33. HMR_3591, EC 3.1.1.13
   cholesterol-ester-9,12,15,18-tetraco + H2O -> (9Z,12Z,15Z,18Z)-TTA + cholesterol  (compartment l)
   Genes: LIPA or CEL

34. HMR_3562, EC 3.1.1.13
   cholesterol-ester-9-eicose + H2O -> 9-eicosenoic acid + cholesterol  (compartment l)
   Genes: LIPA or CEL

35. HMR_3550, EC 3.1.1.13
   cholesterol-ester-9-heptade + H2O -> 9-heptadecylenic acid + cholesterol  (compartment l)
   Genes: LIPA or CEL

36. HMR_3555, EC 3.1.1.13
   cholesterol-ester-9-octa + H2O -> cholesterol + elaidate  (compartment l)
   Genes: LIPA or CEL

37. HMR_3541, EC 3.1.1.13
   cholesterol-ester-9-tetrade + H2O -> (9E)-tetradecenoic acid + cholesterol  (compartment l)
   Genes: LIPA or CEL

38. HMR_3589, EC 3.1.1.13
   cholesterol-ester-arach + H2O -> arachidonate + cholesterol  (compartment l)
   Genes: LIPA or CEL

39. HMR_3554, EC 3.1.1.13
   cholesterol-ester-cis-vac + H2O -> cholesterol + cis-vaccenic acid  (compartment l)
   Genes: LIPA or CEL

40. HMR_3588, EC 3.1.1.13
   cholesterol-ester-dihomo-gamma + H2O -> cholesterol + dihomo-gamma-linolenate  (compartment l)
   Genes: LIPA or CEL

41. HMR_3566, EC 3.1.1.13
   cholesterol-ester-docosa + H2O -> behenic acid + cholesterol  (compartment l)
   Genes: LIPA or CEL

42. HMR_3559, EC 3.1.1.13
   cholesterol-ester-eico + H2O -> cholesterol + eicosanoate  (compartment l)
   Genes: LIPA or CEL

43. HMR_3587, EC 3.1.1.13
   cholesterol-ester-gamma-lin + H2O -> cholesterol + gamma-linolenate  (compartment l)
   Genes: LIPA or CEL

44. HMR_3565, EC 3.1.1.13
   cholesterol-ester-heneico + H2O -> cholesterol + henicosanoic acid  (compartment l)
   Genes: LIPA or CEL

45. HMR_3548, EC 3.1.1.13
   cholesterol-ester-hepta + H2O -> cholesterol + margaric acid  (compartment l)
   Genes: LIPA or CEL

46. HMR_3572, EC 3.1.1.13
   cholesterol-ester-hexacosa + H2O -> cerotic acid + cholesterol  (compartment l)
   Genes: LIPA or CEL

47. HMR_3573, EC 3.1.1.13
   cholesterol-ester-hexecose + H2O -> cholesterol + ximenic acid  (compartment l)
   Genes: LIPA or CEL

48. HMR_3538, EC 3.1.1.13
   cholesterol-ester-laur + H2O -> cholesterol + lauric acid  (compartment l)
   Genes: LIPA or CEL

49. HMR_3586, EC 3.1.1.13
   cholesterol-ester-lin + H2O -> cholesterol + linoleate  (compartment l)
   Genes: LIPA or CEL

50. HMR_3574, EC 3.1.1.13
   cholesterol-ester-linolen + H2O -> cholesterol + linolenate  (compartment l)
   Genes: LIPA or CEL

51. HMR_3540, EC 3.1.1.13
   cholesterol-ester-myrist + H2O -> cholesterol + myristic acid  (compartment l)
   Genes: LIPA or CEL

52. HMR_3622
   cholesterol-ester pool <-> 0.0001 cholesterol-ester-10,13,16,19-docosa + 0.0001 cholesterol-ester-10,13,16-docosa + 0.0001 cholesterol-ester-10-hepta + 0.0001 cholesterol-ester-11,14,17-eico + 0.0001 cholesterol-ester-11,14-eicosa + 0.0001 cholesterol-ester-11-docose + 0.0001 cholesterol-ester-11-eico + 0.0001 cholesterol-ester-12,15,18,21-tetracosa + 0.0001 cholesterol-ester-13,16,19-doco + 0.0001 cholesterol-ester-13,16-docosa + 0.0001 cholesterol-ester-13-docose + 0.0001 cholesterol-ester-13-eicose + 0.0001 cholesterol-ester-13-octade + 0.0001 cholesterol-ester-15-tetra + 0.0041 cholesterol-ester-4,7,10,13,16,19-doco + 0.0001 cholesterol-ester-4,7,10,13,16-docosa + 0.0071 cholesterol-ester-5,8,11,14,17-eico + 0.0001 cholesterol-ester-5,8,11-eico + 0.0001 cholesterol-ester-5-tetra + 0.0001 cholesterol-ester-6,9,12,15,18,21-tetra + 0.0001 cholesterol-ester-6,9,12,15,18-tetraco + 0.0001 cholesterol-ester-6,9,12,15-octa + 0.0001 cholesterol-ester-6,9-octa + 0.0001 cholesterol-ester-7,10,13,16,19-docosa + 0.0001 cholesterol-ester-7,10,13,16-docosa + 0.0406 cholesterol-ester-7-hexa + 0.0001 cholesterol-ester-7-octade + 0.0001 cholesterol-ester-7-tetrade + 0.0001 cholesterol-ester-8,11,14,17-eico + 0.0001 cholesterol-ester-8,11-eico + 0.0001 cholesterol-ester-9,12,15,18,21-tetra + 0.0001 cholesterol-ester-9,12,15,18-tetraco + 0.0001 cholesterol-ester-9-eicose + 0.0001 cholesterol-ester-9-heptade + 0.0001 cholesterol-ester-9-octa + 0.0001 cholesterol-ester-9-tetrade + 0.0518 cholesterol-ester-arach + 0.0001 cholesterol-ester-cis-vac + 0.005 cholesterol-ester-dihomo-gamma + 0.0001 cholesterol-ester-docosa + 0.0001 cholesterol-ester-eico + 0.0001 cholesterol-ester-gamma-lin + 0.0001 cholesterol-ester-heneico + 0.0001 cholesterol-ester-hepta + 0.0001 cholesterol-ester-hexacosa + 0.0001 cholesterol-ester-hexecose + 0.0001 cholesterol-ester-laur + 0.5254 cholesterol-ester-lin + 0.0061 cholesterol-ester-linolen + 0.0081 cholesterol-ester-myrist + 0.0001 cholesterol-ester-nanode + 0.1958 cholesterol-ester-ol + 0.138 cholesterol-ester-palm + 0.0001 cholesterol-ester-palmn + 0.0001 cholesterol-ester-penta + 0.0132 cholesterol-ester-stea + 0.0001 cholesterol-ester-tetraco + 0.0001 cholesterol-ester-trico + 0.0001 cholesterol-ester-tridec  (endoplasmic reticulum)

53. HMR_3730, EC 3.1.1.13
   cholesterol-ester-10,13,16,19-docosa + H2O -> 10,13,16,19-docosatetraenoic acid + cholesterol  (endoplasmic reticulum)
   Genes: LIPA or CEL

54. Acyl Coenzyme A:Cholesterol O-Acyltransferase, EC 2.3.1.26
   cholesterol + lauroyl-CoA -> cholesterol-ester-laur + CoA  (endoplasmic reticulum)
   Genes: SOAT1 or SOAT2

55. Steryl-Ester Acylhydrolase, EC 3.1.1.13
   cholesterol-ester-laur + H2O -> cholesterol + lauric acid  (endoplasmic reticulum)
   Genes: LIPA or CEL

56. Acyl Coenzyme A:Cholesterol O-Acyltransferase, EC 2.3.1.26
   cholesterol + tridecanoyl-CoA -> cholesterol-ester-tridec + CoA  (endoplasmic reticulum)
   Genes: SOAT1 or SOAT2

57. Steryl-Ester Acylhydrolase, EC 3.1.1.13
   cholesterol-ester-tridec + H2O -> cholesterol + tridecylic acid  (endoplasmic reticulum)
   Genes: LIPA or CEL

58. Acyl Coenzyme A:Cholesterol O-Acyltransferase, EC 2.3.1.26
   cholesterol + myristoyl-CoA -> cholesterol-ester-myrist + CoA  (endoplasmic reticulum)
   Genes: SOAT1 or SOAT2

59. Steryl-Ester Acylhydrolase, EC 3.1.1.13
   cholesterol-ester-myrist + H2O -> cholesterol + myristic acid  (endoplasmic reticulum)
   Genes: LIPA or CEL

60. Acyl Coenzyme A:Cholesterol O-Acyltransferase, EC 2.3.1.26
   (9E)-tetradecenoyl-CoA + cholesterol -> cholesterol-ester-9-tetrade + CoA  (endoplasmic reticulum)
   Genes: SOAT1 or SOAT2

61. Steryl-Ester Acylhydrolase, EC 3.1.1.13
   cholesterol-ester-9-tetrade + H2O -> (9E)-tetradecenoic acid + cholesterol  (endoplasmic reticulum)
   Genes: LIPA or CEL

62. Acyl Coenzyme A:Cholesterol O-Acyltransferase, EC 2.3.1.26
   (7Z)-tetradecenoyl-CoA + cholesterol -> cholesterol-ester-7-tetrade + CoA  (endoplasmic reticulum)
   Genes: SOAT1 or SOAT2

63. Steryl-Ester Acylhydrolase, EC 3.1.1.13
   cholesterol-ester-7-tetrade + H2O -> (7Z)-tetradecenoic acid + cholesterol  (endoplasmic reticulum)
   Genes: LIPA or CEL

64. Acyl Coenzyme A:Cholesterol O-Acyltransferase, EC 2.3.1.26
   5-tetradecenoyl-CoA + cholesterol -> cholesterol-ester-5-tetra + CoA  (endoplasmic reticulum)
   Genes: SOAT1 or SOAT2

65. Steryl-Ester Acylhydrolase, EC 3.1.1.13
   cholesterol-ester-5-tetra + H2O -> cholesterol + physeteric acid  (endoplasmic reticulum)
   Genes: LIPA or CEL

66. Acyl Coenzyme A:Cholesterol O-Acyltransferase, EC 2.3.1.26
   cholesterol + pentadecanoyl-CoA -> cholesterol-ester-penta + CoA  (endoplasmic reticulum)
   Genes: SOAT1 or SOAT2

67. Steryl-Ester Acylhydrolase, EC 3.1.1.13
   cholesterol-ester-penta + H2O -> cholesterol + pentadecylic acid  (endoplasmic reticulum)
   Genes: LIPA or CEL

68. HMR_3632, EC 2.3.1.26
   cholesterol + palmitoyl-CoA -> cholesterol-ester-palm + CoA  (endoplasmic reticulum)
   Genes: SOAT1 or SOAT2

69. HMR_3691, EC 3.1.1.13
   cholesterol-ester-palm + H2O -> cholesterol + palmitate  (endoplasmic reticulum)
   Genes: LIPA or CEL

70. Acyl Coenzyme A:Cholesterol O-Acyltransferase, EC 2.3.1.26
   7-hexadecenoyl-CoA + cholesterol -> cholesterol-ester-7-hexa + CoA  (endoplasmic reticulum)
   Genes: SOAT1 or SOAT2

71. Steryl-Ester Acylhydrolase, EC 3.1.1.13
   cholesterol-ester-7-hexa + H2O -> 7-palmitoleic acid + cholesterol  (endoplasmic reticulum)
   Genes: LIPA or CEL

72. HMR_3634, EC 2.3.1.26
   cholesterol + palmitoleoyl-CoA -> cholesterol-ester-palmn + CoA  (endoplasmic reticulum)
   Genes: SOAT1 or SOAT2

73. HMR_3693, EC 3.1.1.13
   cholesterol-ester-palmn + H2O -> cholesterol + palmitolate  (endoplasmic reticulum)
   Genes: LIPA or CEL

74. Acyl Coenzyme A:Cholesterol O-Acyltransferase, EC 2.3.1.26
   cholesterol + heptadecanoyl-CoA -> cholesterol-ester-hepta + CoA  (endoplasmic reticulum)
   Genes: SOAT1 or SOAT2

75. Steryl-Ester Acylhydrolase, EC 3.1.1.13
   cholesterol-ester-hepta + H2O -> cholesterol + margaric acid  (endoplasmic reticulum)
   Genes: LIPA or CEL

76. Acyl Coenzyme A:Cholesterol O-Acyltransferase, EC 2.3.1.26
   (10Z)-heptadecenoyl-CoA + cholesterol -> cholesterol-ester-10-hepta + CoA  (endoplasmic reticulum)
   Genes: SOAT1 or SOAT2

77. Steryl-Ester Acylhydrolase, EC 3.1.1.13
   cholesterol-ester-10-hepta + H2O -> (10Z)-heptadecenoic acid + cholesterol  (endoplasmic reticulum)
   Genes: LIPA or CEL

78. Acyl Coenzyme A:Cholesterol O-Acyltransferase, EC 2.3.1.26
   9-heptadecenoyl-CoA + cholesterol -> cholesterol-ester-9-heptade + CoA  (endoplasmic reticulum)
   Genes: SOAT1 or SOAT2

79. Steryl-Ester Acylhydrolase, EC 3.1.1.13
   cholesterol-ester-9-heptade + H2O -> 9-heptadecylenic acid + cholesterol  (endoplasmic reticulum)
   Genes: LIPA or CEL

80. HMR_3638, EC 2.3.1.26
   cholesterol + stearoyl-CoA -> cholesterol-ester-stea + CoA  (endoplasmic reticulum)
   Genes: SOAT1 or SOAT2

81. HMR_3697, EC 3.1.1.13
   cholesterol-ester-stea + H2O -> cholesterol + stearate  (endoplasmic reticulum)
   Genes: LIPA or CEL

82. Acyl Coenzyme A:Cholesterol O-Acyltransferase, EC 2.3.1.26
   (13Z)-octadecenoyl-CoA + cholesterol -> cholesterol-ester-13-octade + CoA  (endoplasmic reticulum)
   Genes: SOAT1 or SOAT2

83. Steryl-Ester Acylhydrolase, EC 3.1.1.13
   cholesterol-ester-13-octade + H2O -> (13Z)-octadecenoic acid + cholesterol  (endoplasmic reticulum)
   Genes: LIPA or CEL

84. Acyl Coenzyme A:Cholesterol O-Acyltransferase, EC 2.3.1.26
   cholesterol + cis-vaccenoyl-CoA -> cholesterol-ester-cis-vac + CoA  (endoplasmic reticulum)
   Genes: SOAT1 or SOAT2

85. Steryl-Ester Acylhydrolase, EC 3.1.1.13
   cholesterol-ester-cis-vac + H2O -> cholesterol + cis-vaccenic acid  (endoplasmic reticulum)
   Genes: LIPA or CEL

86. HMR_3641, EC 2.3.1.26
   cholesterol + oleoyl-CoA -> cholesterol-ester-ol + CoA  (endoplasmic reticulum)
   Genes: SOAT1 or SOAT2

87. HMR_3700, EC 3.1.1.13
   cholesterol-ester-ol + H2O -> cholesterol + oleate  (endoplasmic reticulum)
   Genes: LIPA or CEL

88. Acyl Coenzyme A:Cholesterol O-Acyltransferase, EC 2.3.1.26
   (9E)-octadecenoyl-CoA + cholesterol -> cholesterol-ester-9-octa + CoA  (endoplasmic reticulum)
   Genes: SOAT1 or SOAT2

89. Steryl-Ester Acylhydrolase, EC 3.1.1.13
   cholesterol-ester-9-octa + H2O -> cholesterol + elaidate  (endoplasmic reticulum)
   Genes: LIPA or CEL

90. HMR_3643, EC 2.3.1.26
   (7Z)-octadecenoyl-CoA + cholesterol -> cholesterol-ester-7-octade + CoA  (endoplasmic reticulum)
   Genes: SOAT1 or SOAT2

91. HMR_3702, EC 3.1.1.13
   cholesterol-ester-7-octade + H2O -> (7Z)-octadecenoic acid + cholesterol  (endoplasmic reticulum)
   Genes: LIPA or CEL

92. Acyl Coenzyme A:Cholesterol O-Acyltransferase, EC 2.3.1.26
   (6Z,9Z)-octadecadienoyl-CoA + cholesterol -> cholesterol-ester-6,9-octa + CoA  (endoplasmic reticulum)
   Genes: SOAT1 or SOAT2

93. Steryl-Ester Acylhydrolase, EC 3.1.1.13
   cholesterol-ester-6,9-octa + H2O -> (6Z,9Z)-octadecadienoic acid + cholesterol  (endoplasmic reticulum)
   Genes: LIPA or CEL

94. Acyl Coenzyme A:Cholesterol O-Acyltransferase, EC 2.3.1.26
   cholesterol + nonadecanoyl-CoA -> cholesterol-ester-nanode + CoA  (endoplasmic reticulum)
   Genes: SOAT1 or SOAT2

95. Steryl-Ester Acylhydrolase, EC 3.1.1.13
   cholesterol-ester-nanode + H2O -> cholesterol + nonadecylic acid  (endoplasmic reticulum)
   Genes: LIPA or CEL

96. Acyl Coenzyme A:Cholesterol O-Acyltransferase, EC 2.3.1.26
   cholesterol + eicosanoyl-CoA -> cholesterol-ester-eico + CoA  (endoplasmic reticulum)
   Genes: SOAT1 or SOAT2

97. Steryl-Ester Acylhydrolase, EC 3.1.1.13
   cholesterol-ester-eico + H2O -> cholesterol + eicosanoate  (endoplasmic reticulum)
   Genes: LIPA or CEL

98. Acyl Coenzyme A:Cholesterol O-Acyltransferase, EC 2.3.1.26
   (13Z)-eicosenoyl-CoA + cholesterol -> cholesterol-ester-13-eicose + CoA  (endoplasmic reticulum)
   Genes: SOAT1 or SOAT2

99. Steryl-Ester Acylhydrolase, EC 3.1.1.13
   cholesterol-ester-13-eicose + H2O -> (13Z)-eicosenoic acid + cholesterol  (endoplasmic reticulum)
   Genes: LIPA or CEL

100. Acyl Coenzyme A:Cholesterol O-Acyltransferase, EC 2.3.1.26
   (11Z)-eicosenoyl-CoA + cholesterol -> cholesterol-ester-11-eico + CoA  (endoplasmic reticulum)
   Genes: SOAT1 or SOAT2

101. Steryl-Ester Acylhydrolase, EC 3.1.1.13
   cholesterol-ester-11-eico + H2O -> cholesterol + cis-gondoic acid  (endoplasmic reticulum)
   Genes: LIPA or CEL

102. Acyl Coenzyme A:Cholesterol O-Acyltransferase, EC 2.3.1.26
   9-eicosenoyl-CoA + cholesterol -> cholesterol-ester-9-eicose + CoA  (endoplasmic reticulum)
   Genes: SOAT1 or SOAT2

103. Steryl-Ester Acylhydrolase, EC 3.1.1.13
   cholesterol-ester-9-eicose + H2O -> 9-eicosenoic acid + cholesterol  (endoplasmic reticulum)
   Genes: LIPA or CEL

104. Acyl Coenzyme A:Cholesterol O-Acyltransferase, EC 2.3.1.26
   (8Z,11Z)-eicosadienoyl-CoA + cholesterol -> cholesterol-ester-8,11-eico + CoA  (endoplasmic reticulum)
   Genes: SOAT1 or SOAT2

105. Steryl-Ester Acylhydrolase, EC 3.1.1.13
   cholesterol-ester-8,11-eico + H2O -> 8,11-eicosadienoic acid + cholesterol  (endoplasmic reticulum)
   Genes: LIPA or CEL

106. Acyl Coenzyme A:Cholesterol O-Acyltransferase, EC 2.3.1.26
   (5Z,8Z,11Z)-eicosatrienoyl-CoA + cholesterol -> cholesterol-ester-5,8,11-eico + CoA  (endoplasmic reticulum)
   Genes: SOAT1 or SOAT2

107. Steryl-Ester Acylhydrolase, EC 3.1.1.13
   cholesterol-ester-5,8,11-eico + H2O -> cholesterol + mead acid  (endoplasmic reticulum)
   Genes: LIPA or CEL

108. Acyl Coenzyme A:Cholesterol O-Acyltransferase, EC 2.3.1.26
   cholesterol + heneicosanoyl-CoA -> cholesterol-ester-heneico + CoA  (endoplasmic reticulum)
   Genes: SOAT1 or SOAT2

109. Steryl-Ester Acylhydrolase, EC 3.1.1.13
   cholesterol-ester-heneico + H2O -> cholesterol + henicosanoic acid  (endoplasmic reticulum)
   Genes: LIPA or CEL

110. Acyl Coenzyme A:Cholesterol O-Acyltransferase, EC 2.3.1.26
   cholesterol + docosanoyl-CoA -> cholesterol-ester-docosa + CoA  (endoplasmic reticulum)
   Genes: SOAT1 or SOAT2

111. Steryl-Ester Acylhydrolase, EC 3.1.1.13
   cholesterol-ester-docosa + H2O -> behenic acid + cholesterol  (endoplasmic reticulum)
   Genes: LIPA or CEL

112. Acyl Coenzyme A:Cholesterol O-Acyltransferase, EC 2.3.1.26
   (13Z)-docosenoyl-CoA + cholesterol -> cholesterol-ester-13-docose + CoA  (endoplasmic reticulum)
   Genes: SOAT1 or SOAT2

113. Steryl-Ester Acylhydrolase, EC 3.1.1.13
   cholesterol-ester-13-docose + H2O -> cholesterol + cis-erucic acid  (endoplasmic reticulum)
   Genes: LIPA or CEL

114. Acyl Coenzyme A:Cholesterol O-Acyltransferase, EC 2.3.1.26
   (11Z)-docosenoyl-CoA + cholesterol -> cholesterol-ester-11-docose + CoA  (endoplasmic reticulum)
   Genes: SOAT1 or SOAT2

115. Steryl-Ester Acylhydrolase, EC 3.1.1.13
   cholesterol-ester-11-docose + H2O -> cholesterol + cis-cetoleic acid  (endoplasmic reticulum)
   Genes: LIPA or CEL

116. Acyl Coenzyme A:Cholesterol O-Acyltransferase, EC 2.3.1.26
   cholesterol + tricosanoyl-CoA -> cholesterol-ester-trico + CoA  (endoplasmic reticulum)
   Genes: SOAT1 or SOAT2

117. Steryl-Ester Acylhydrolase, EC 3.1.1.13
   cholesterol-ester-trico + H2O -> cholesterol + tricosanoic acid  (endoplasmic reticulum)
   Genes: LIPA or CEL

118. Acyl Coenzyme A:Cholesterol O-Acyltransferase, EC 2.3.1.26
   cholesterol + tetracosanoyl-CoA -> cholesterol-ester-tetraco + CoA  (endoplasmic reticulum)
   Genes: SOAT1 or SOAT2

119. Steryl-Ester Acylhydrolase, EC 3.1.1.13
   cholesterol-ester-tetraco + H2O -> cholesterol + lignocerate  (endoplasmic reticulum)
   Genes: LIPA or CEL

120. Acyl Coenzyme A:Cholesterol O-Acyltransferase, EC 2.3.1.26
   (15Z)-tetracosenoyl-CoA + cholesterol -> cholesterol-ester-15-tetra + CoA  (endoplasmic reticulum)
   Genes: SOAT1 or SOAT2

121. Steryl-Ester Acylhydrolase, EC 3.1.1.13
   cholesterol-ester-15-tetra + H2O -> cholesterol + nervonic acid  (endoplasmic reticulum)
   Genes: LIPA or CEL

122. Acyl Coenzyme A:Cholesterol O-Acyltransferase, EC 2.3.1.26
   cholesterol + hexacosanoyl-CoA -> cholesterol-ester-hexacosa + CoA  (endoplasmic reticulum)
   Genes: SOAT1 or SOAT2

123. Steryl-Ester Acylhydrolase, EC 3.1.1.13
   cholesterol-ester-hexacosa + H2O -> cerotic acid + cholesterol  (endoplasmic reticulum)
   Genes: LIPA or CEL

124. Acyl Coenzyme A:Cholesterol O-Acyltransferase, EC 2.3.1.26
   cholesterol + hexacosenoyl-CoA -> cholesterol-ester-hexecose + CoA  (endoplasmic reticulum)
   Genes: SOAT1 or SOAT2

125. Steryl-Ester Acylhydrolase, EC 3.1.1.13
   cholesterol-ester-hexecose + H2O -> cholesterol + ximenic acid  (endoplasmic reticulum)
   Genes: LIPA or CEL

126. HMR_3661, EC 2.3.1.26
   cholesterol + linolenoyl-CoA -> cholesterol-ester-linolen + CoA  (endoplasmic reticulum)
   Genes: SOAT1 or SOAT2

127. HMR_3720, EC 3.1.1.13
   cholesterol-ester-linolen + H2O -> cholesterol + linolenate  (endoplasmic reticulum)
   Genes: LIPA or CEL

128. Acyl Coenzyme A:Cholesterol O-Acyltransferase, EC 2.3.1.26
   (6Z,9Z,12Z,15Z)-octadecatetraenoyl-CoA + cholesterol -> cholesterol-ester-6,9,12,15-octa + CoA  (endoplasmic reticulum)
   Genes: SOAT1 or SOAT2

129. Steryl-Ester Acylhydrolase, EC 3.1.1.13
   cholesterol-ester-6,9,12,15-octa + H2O -> cholesterol + stearidonic acid  (endoplasmic reticulum)
   Genes: LIPA or CEL

130. Acyl Coenzyme A:Cholesterol O-Acyltransferase, EC 2.3.1.26
   (8Z,11Z,14Z,17Z)-eicosatetraenoyl-CoA + cholesterol -> cholesterol-ester-8,11,14,17-eico + CoA  (endoplasmic reticulum)
   Genes: SOAT1 or SOAT2

131. Steryl-Ester Acylhydrolase, EC 3.1.1.13
   cholesterol-ester-8,11,14,17-eico + H2O -> cholesterol + omega-3-arachidonic acid  (endoplasmic reticulum)
   Genes: LIPA or CEL

132. Acyl Coenzyme A:Cholesterol O-Acyltransferase, EC 2.3.1.26
   (5Z,8Z,11Z,14Z,17Z)-eicosapentaenoyl-CoA + cholesterol -> cholesterol-ester-5,8,11,14,17-eico + CoA  (endoplasmic reticulum)
   Genes: SOAT1 or SOAT2

133. Steryl-Ester Acylhydrolase, EC 3.1.1.13
   cholesterol-ester-5,8,11,14,17-eico + H2O -> cholesterol + EPA  (endoplasmic reticulum)
   Genes: LIPA or CEL

134. Acyl Coenzyme A:Cholesterol O-Acyltransferase, EC 2.3.1.26
   (7Z,10Z,13Z,16Z,19Z)-docosapentaenoyl-CoA + cholesterol -> cholesterol-ester-7,10,13,16,19-docosa + CoA  (endoplasmic reticulum)
   Genes: SOAT1 or SOAT2

135. Steryl-Ester Acylhydrolase, EC 3.1.1.13
   cholesterol-ester-7,10,13,16,19-docosa + H2O -> cholesterol + DPA  (endoplasmic reticulum)
   Genes: LIPA or CEL

136. Acyl Coenzyme A:Cholesterol O-Acyltransferase, EC 2.3.1.26
   (9Z,12Z,15Z,18Z,21Z)-tetracosapentaenoyl-CoA + cholesterol -> cholesterol-ester-9,12,15,18,21-tetra + CoA  (endoplasmic reticulum)
   Genes: SOAT1 or SOAT2

137. Steryl-Ester Acylhydrolase, EC 3.1.1.13
   cholesterol-ester-9,12,15,18,21-tetra + H2O -> (9Z,12Z,15Z,18Z,21Z)-TPA + cholesterol  (endoplasmic reticulum)
   Genes: LIPA or CEL

138. Acyl Coenzyme A:Cholesterol O-Acyltransferase, EC 2.3.1.26
   (6Z,9Z,12Z,15Z,18Z,21Z)-tetracosahexaenoyl-CoA + cholesterol -> cholesterol-ester-6,9,12,15,18,21-tetra + CoA  (endoplasmic reticulum)
   Genes: SOAT1 or SOAT2

139. Steryl-Ester Acylhydrolase, EC 3.1.1.13
   cholesterol-ester-6,9,12,15,18,21-tetra + H2O -> (6Z,9Z,12Z,15Z,18Z,21Z)-THA + cholesterol  (endoplasmic reticulum)
   Genes: LIPA or CEL

140. Acyl Coenzyme A:Cholesterol O-Acyltransferase, EC 2.3.1.26
   (4Z,7Z,10Z,13Z,16Z,19Z)-docosahexaenoyl-CoA + cholesterol -> cholesterol-ester-4,7,10,13,16,19-doco + CoA  (endoplasmic reticulum)
   Genes: SOAT1 or SOAT2

141. Steryl-Ester Acylhydrolase, EC 3.1.1.13
   cholesterol-ester-4,7,10,13,16,19-doco + H2O -> cholesterol + DHA  (endoplasmic reticulum)
   Genes: LIPA or CEL

142. Acyl Coenzyme A:Cholesterol O-Acyltransferase, EC 2.3.1.26
   (11Z,14Z,17Z)-eicosatrienoyl-CoA + cholesterol -> cholesterol-ester-11,14,17-eico + CoA  (endoplasmic reticulum)
   Genes: SOAT1 or SOAT2

143. Steryl-Ester Acylhydrolase, EC 3.1.1.13
   cholesterol-ester-11,14,17-eico + H2O -> (11Z,14Z,17Z)-eicosatrienoic acid + cholesterol  (endoplasmic reticulum)
   Genes: LIPA or CEL

144. Acyl Coenzyme A:Cholesterol O-Acyltransferase, EC 2.3.1.26
   13,16,19-docosatrienoyl-CoA + cholesterol -> cholesterol-ester-13,16,19-doco + CoA  (endoplasmic reticulum)
   Genes: SOAT1 or SOAT2

145. Steryl-Ester Acylhydrolase, EC 3.1.1.13
   cholesterol-ester-13,16,19-doco + H2O -> 13,16,19-docosatrienoic acid + cholesterol  (endoplasmic reticulum)
   Genes: LIPA or CEL

146. HMR_3671, EC 2.3.1.26
   10,13,16,19-docosatetraenoyl-CoA + cholesterol -> cholesterol-ester-10,13,16,19-docosa + CoA  (endoplasmic reticulum)
   Genes: SOAT1 or SOAT2

147. HMR_3672, EC 2.3.1.26
   12,15,18,21-tetracosatetraenoyl-CoA + cholesterol -> cholesterol-ester-12,15,18,21-tetracosa + CoA  (endoplasmic reticulum)
   Genes: SOAT1 or SOAT2

148. HMR_3731, EC 3.1.1.13
   cholesterol-ester-12,15,18,21-tetracosa + H2O -> 12,15,18,21-tetracosatetraenoic acid + cholesterol  (endoplasmic reticulum)
   Genes: LIPA or CEL

149. HMR_3673, EC 2.3.1.26
   cholesterol + linoleoyl-CoA -> cholesterol-ester-lin + CoA  (endoplasmic reticulum)
   Genes: SOAT1 or SOAT2

150. HMR_3732, EC 3.1.1.13
   cholesterol-ester-lin + H2O -> cholesterol + linoleate  (endoplasmic reticulum)
   Genes: LIPA or CEL

151. HMR_3674, EC 2.3.1.26
   cholesterol + gamma-linolenoyl-CoA -> cholesterol-ester-gamma-lin + CoA  (endoplasmic reticulum)
   Genes: SOAT1 or SOAT2

152. HMR_3733, EC 3.1.1.13
   cholesterol-ester-gamma-lin + H2O -> cholesterol + gamma-linolenate  (endoplasmic reticulum)
   Genes: LIPA or CEL

153. Acyl Coenzyme A:Cholesterol O-Acyltransferase, EC 2.3.1.26
   cholesterol + dihomo-gamma-linolenoyl-CoA -> cholesterol-ester-dihomo-gamma + CoA  (endoplasmic reticulum)
   Genes: SOAT1 or SOAT2

154. Steryl-Ester Acylhydrolase, EC 3.1.1.13
   cholesterol-ester-dihomo-gamma + H2O -> cholesterol + dihomo-gamma-linolenate  (endoplasmic reticulum)
   Genes: LIPA or CEL

155. HMR_3676, EC 2.3.1.26
   arachidonyl-CoA + cholesterol -> cholesterol-ester-arach + CoA  (endoplasmic reticulum)
   Genes: SOAT1 or SOAT2

156. HMR_3735, EC 3.1.1.13
   cholesterol-ester-arach + H2O -> arachidonate + cholesterol  (endoplasmic reticulum)
   Genes: LIPA or CEL

157. Acyl Coenzyme A:Cholesterol O-Acyltransferase, EC 2.3.1.26
   (7Z,10Z,13Z,16Z)-docosatetraenoyl-CoA + cholesterol -> cholesterol-ester-7,10,13,16-docosa + CoA  (endoplasmic reticulum)
   Genes: SOAT1 or SOAT2

158. Steryl-Ester Acylhydrolase, EC 3.1.1.13
   cholesterol-ester-7,10,13,16-docosa + H2O -> adrenic acid + cholesterol  (endoplasmic reticulum)
   Genes: LIPA or CEL

159. Acyl Coenzyme A:Cholesterol O-Acyltransferase, EC 2.3.1.26
   (9Z,12Z,15Z,18Z)-tetracosatetraenoyl-CoA + cholesterol -> cholesterol-ester-9,12,15,18-tetraco + CoA  (endoplasmic reticulum)
   Genes: SOAT1 or SOAT2

160. Steryl-Ester Acylhydrolase, EC 3.1.1.13
   cholesterol-ester-9,12,15,18-tetraco + H2O -> (9Z,12Z,15Z,18Z)-TTA + cholesterol  (endoplasmic reticulum)
   Genes: LIPA or CEL

161. Acyl Coenzyme A:Cholesterol O-Acyltransferase, EC 2.3.1.26
   (6Z,9Z,12Z,15Z,18Z)-tetracosapentaenoyl-CoA + cholesterol -> cholesterol-ester-6,9,12,15,18-tetraco + CoA  (endoplasmic reticulum)
   Genes: SOAT1 or SOAT2

162. Steryl-Ester Acylhydrolase, EC 3.1.1.13
   cholesterol-ester-6,9,12,15,18-tetraco + H2O -> (6Z,9Z,12Z,15Z,18Z)-TPA + cholesterol  (endoplasmic reticulum)
   Genes: LIPA or CEL

163. Acyl Coenzyme A:Cholesterol O-Acyltransferase, EC 2.3.1.26
   (4Z,7Z,10Z,13Z,16Z)-docosapentaenoyl-CoA + cholesterol -> cholesterol-ester-4,7,10,13,16-docosa + CoA  (endoplasmic reticulum)
   Genes: SOAT1 or SOAT2

164. Steryl-Ester Acylhydrolase, EC 3.1.1.13
   cholesterol-ester-4,7,10,13,16-docosa + H2O -> (4Z,7Z,10Z,13Z,16Z)-DPA + cholesterol  (endoplasmic reticulum)
   Genes: LIPA or CEL

165. Acyl Coenzyme A:Cholesterol O-Acyltransferase, EC 2.3.1.26
   (11Z,14Z)-eicosadienoyl-CoA + cholesterol -> cholesterol-ester-11,14-eicosa + CoA  (endoplasmic reticulum)
   Genes: SOAT1 or SOAT2

166. Steryl-Ester Acylhydrolase, EC 3.1.1.13
   cholesterol-ester-11,14-eicosa + H2O -> (11Z,14Z)-eicosadienoic acid + cholesterol  (endoplasmic reticulum)
   Genes: LIPA or CEL

167. Acyl Coenzyme A:Cholesterol O-Acyltransferase, EC 2.3.1.26
   (13Z,16Z)-docosadienoyl-CoA + cholesterol -> cholesterol-ester-13,16-docosa + CoA  (endoplasmic reticulum)
   Genes: SOAT1 or SOAT2

168. Steryl-Ester Acylhydrolase, EC 3.1.1.13
   cholesterol-ester-13,16-docosa + H2O -> (13Z,16Z)-docosadienoic acid + cholesterol  (endoplasmic reticulum)
   Genes: LIPA or CEL

169. HMR_3683, EC 2.3.1.26
   10,13,16-docosatrienoyl-CoA + cholesterol -> cholesterol-ester-10,13,16-docosa + CoA  (endoplasmic reticulum)
   Genes: SOAT1 or SOAT2

170. HMR_3742, EC 3.1.1.13
   cholesterol-ester-10,13,16-docosa + H2O -> 10,13,16-docosatriynoic acid + cholesterol  (endoplasmic reticulum)
   Genes: LIPA or CEL

171. HMR_3539, EC 3.1.1.13
   cholesterol-ester-tridec + H2O -> cholesterol + tridecylic acid  (compartment l)
   Genes: LIPA or CEL

172. HMR_3544, EC 3.1.1.13
   cholesterol-ester-penta + H2O -> cholesterol + pentadecylic acid  (compartment l)
   Genes: LIPA or CEL

173. HMR_3545, EC 3.1.1.13
   cholesterol-ester-palm + H2O -> cholesterol + palmitate  (compartment l)
   Genes: LIPA or CEL

174. HMR_3547, EC 3.1.1.13
   cholesterol-ester-palmn + H2O -> cholesterol + palmitolate  (compartment l)
   Genes: LIPA or CEL

175. HMR_3551, EC 3.1.1.13
   cholesterol-ester-stea + H2O -> cholesterol + stearate  (compartment l)
   Genes: LIPA or CEL

176. HMR_3552, EC 3.1.1.13
   cholesterol-ester-ol + H2O -> cholesterol + oleate  (compartment l)
   Genes: LIPA or CEL

177. HMR_3558, EC 3.1.1.13
   cholesterol-ester-nanode + H2O -> cholesterol + nonadecylic acid  (compartment l)
   Genes: LIPA or CEL

178. HMR_3569, EC 3.1.1.13
   cholesterol-ester-trico + H2O -> cholesterol + tricosanoic acid  (compartment l)
   Genes: LIPA or CEL

179. HMR_3570, EC 3.1.1.13
   cholesterol-ester-tetraco + H2O -> cholesterol + lignocerate  (compartment l)
   Genes: LIPA or CEL